EMBL GEMs Alistipes obesi: Anaplerotic Reactions
Organism: Alistipes obesi
6 reactions and 3 genes.
The model file names no subsystems; reactions are grouped by the subsystem or pathway that their identifiers have in BiGG, VMH, KEGG or MetaCyc, so a group may be only a fragment of its pathway.

1. Malate synthase, EC 2.3.3.9
   Acetyl-CoA + Glyoxylate + H2O => CoA + H+ + L-Malate  (cytosol)

2. Malic enzyme (NAD), EC 1.1.1.39
   L-Malate + NAD+ => CO2 + NADH + Pyruvate  (cytosol)
   Genes: WP_019129317.1

3. Malic enzyme (NADP), EC 1.1.1.40
   L-Malate + NADP+ => CO2 + NADPH + Pyruvate  (cytosol)
   Genes: WP_019129317.1

4. Inorganic diphosphatase, EC 3.6.1.1
   H2O + Diphosphate => H+ + 2 Phosphate  (cytosol)
   Genes: surE [WP_019131588_1]

5. Inorganic triphosphatase, EC 3.6.1.25
   H2O + Inorganic triphosphate => H+ + Phosphate + Diphosphate  (cytosol)
   Genes: surE [WP_019131588_1]

6. Phosphoenolpyruvate carboxykinase, EC 4.1.1.49
   ATP + Oxaloacetate => ADP + CO2 + Phosphoenolpyruvate  (cytosol)
   Genes: pckA [WP_019130334_1]